Gut microbiome atlas model msp_0416: Nitrotoluene degradation
Organism: [Bacteroides] sp. CAG:709 (metagenomic species pangenome msp_0416)
3 reactions.
The model file names no subsystems; reactions are grouped by the subsystem or pathway that their identifiers have in BiGG, VMH, KEGG or MetaCyc, so a group may be only a fragment of its pathway.

1. rxn07804, EC 1.-.-.-
   2 NADPH + 2 H+ + Trinitrotoluene => H2O + 2 NADP + 4-Hydroxylamino-2,6-dinitrotoluene  (cytosol)

2. rxn07807, EC 1.-.-.-
   2 NADH + 2 H+ + Trinitrotoluene => H2O + 2 NAD + 4-Hydroxylamino-2,6-dinitrotoluene  (cytosol)

3. rxn07832, EC 1.-.-.-
   2 NADH + 2 H+ + Trinitrotoluene <=> H2O + 2 NAD + 2-Hydroxylamino-4,6-dinitrotoluene  (cytosol)